One subsystem of TBepi3256 (celawson87/reverseEcology), a genome-scale metabolic model of an organism or community that the file does not name: 5 reactions and 5 genes.
The model file names no subsystems; reactions are grouped by the subsystem or pathway that their identifiers have in BiGG, VMH, KEGG or MetaCyc, so a group may be only a fragment of its pathway.

1. O-Phospho-4-hydroxy-L-threonine phospho-lyase (adding water), EC 4.2.3.1
   H2O + 4-(Phosphonooxy)-threonine → Phosphate + H+ + 4-Hydroxy-L-threonine  (cytosol)
   Genes: TBepi3256_CDS_802 or TBepi3256_CDS_1316

2. Pyridoxamine-5'-phosphate:oxygen oxidoreductase (deaminating), EC 1.4.3.5
   H2O + O2 + Pyridoxamine phosphate → NH3 + Pyridoxal phosphate + H2O2  (cytosol)
   Genes: TBepi3256_CDS_1369

3. D-erythrose 4-phosphate:NAD+ oxidoreductase, EC 1.2.1.72
   H2O + NAD + D-Erythrose4-phosphate → NADH + 2 H+ + 4-Phosphoerythronate  (cytosol)
   Genes: TBepi3256_CDS_638

4. Pyridoxine 5-phosphate:oxygen oxidoreductase (deaminating), EC 1.4.3.5
   O2 + Pyridoxine phosphate → Pyridoxal phosphate + H2O2  (cytosol)
   Genes: TBepi3256_CDS_1369

5. O-Phospho-4-hydroxy-L-threonine:2-oxoglutarate aminotransferase, EC 2.6.1.52
   2-Oxoglutarate + 4-(Phosphonooxy)-threonine ⇌ L-Glutamate + 2-Oxo-3-hydroxy-4-phosphobutanoate  (cytosol)
   Genes: TBepi3256_CDS_298

Subsystem: Vitamin B6 metabolism